Latilactobacillus_sakei_ELA214065_testmultiplegenomes (TheMEMOLab/SalmonMicrobialGenomeAtlas_SMGA): Lipopolysaccharide biosynthesis
Organism: Latilactobacillus sakei
29 reactions and 1 gene.

1. 3-Deoxy-D-manno-octulosonate synthase (KDOS)
   D-Arabinose + Pyruvate => 3-Deoxy-D-manno-2-octulosonate  (cytosol)

2. 3-deoxy-manno-octulosonate cytidylyltransferase (KDOCT2), EC 2.7.7.38
   CTP + 3-Deoxy-D-manno-2-octulosonate => CMP-3-deoxy-D-manno-octulosonate + Diphosphate  (cytosol)

3. 3-deoxy-D-manno-octulosonic acid transferase (CDOSKT)
   CMP-3-deoxy-D-manno-octulosonate + KDO-lipid IV(A) <=> CMP + proton + KDO(2)-lipid IV(A)  (cytosol)

4. Endotoxin Synthesis (lauroyl transferase) (EDTXS1), EC 2.3.1.241
   Dodecanoyl-ACP (n-C12:0ACP) + KDO(2)-lipid IV(A) => acyl carrier protein + KDO(2)-lipid IV(A) with laurate  (cytosol)

5. Endotoxin Synthesis (myristoyl transferase) (EDTXS2), EC 2.3.1.243
   KDO(2)-lipid IV(A) with laurate + Myristoyl-ACP (n-C14:0ACP) => acyl carrier protein + KDO(2)-lipid (A)  (cytosol)

6. heptosyltransferase I (LPS core synthesis) (HEPT1), EC 2.4
   ADP-L-glycero-D-manno-heptose + KDO(2)-lipid (A) => ADP + proton + heptosyl-kdo2-lipidA  (cytosol)

7. heptosyltransferase II (LPS core synthesis) (HEPT2), EC 2
   ADP-L-glycero-D-manno-heptose + heptosyl-kdo2-lipidA => ADP + proton + heptosyl-heptosyl-kdo2-lipidA  (cytosol)

8. LPS heptose kinase I (LPS core synthesis) (HEPK1)
   ATP + heptosyl-heptosyl-kdo2-lipidA => ADP + proton + phospho-heptosyl-heptosyl-kdo2-lipidA  (cytosol)

9. heptosyltransferase III (LPS core synthesis) (HEPT3)
   ADP-L-glycero-D-manno-heptose + phospho-heptosyl-heptosyl-kdo2-lipidA => ADP + proton + heptosyl-phospho-heptosyl-heptosyl-kdo2-lipidA  (cytosol)

10. LPS heptose kinase II (LPS core synthesis) (HEPK2)
   ATP + heptosyl-phospho-heptosyl-heptosyl-kdo2-lipidA => ADP + proton + phospho-heptosyl-phospho-heptosyl-heptosyl-kdo2-lipidA  (cytosol)

11. 3-deoxy-D-manno-octulosonic acid transferase III (LPS core biosynthesis) (MOAT3C)
   CMP-3-deoxy-D-manno-octulosonate + phospho-heptosyl-phospho-heptosyl-heptosyl-kdo2-lipidA => CMP + proton + kdo-phospho-heptosyl-phospho-heptosyl-heptosyl-kdo2-lipidA  (cytosol)

12. rhamnosyltransferase I (LPS core biosynthesis) (RHAT1)
   dTDP-L-rhamnose + kdo-phospho-heptosyl-phospho-heptosyl-heptosyl-kdo2-lipidA => dTDP + proton + inner core oligosaccharide lipid A (E coli)  (cytosol)

13. glucosyltransferase I (LPS core synthesis) (GLCTR1)
   inner core oligosaccharide lipid A (E coli) + UDPglucose => glucosyl-inner core oligosaccharide lipid A + proton + UDP  (cytosol)

14. galactosyltransferase I (LPS core synthesis) (GALT1)
   glucosyl-inner core oligosaccharide lipid A + UDPglucose => galactosyl-glucosyl-inner core oligosaccharide lipid A + proton + UDP  (cytosol)

15. glucosyltransferase II (LPS core synthesis) (GLCTR2)
   galactosyl-glucosyl-inner core oligosaccharide lipid A + UDPglucose => glucosyl-galactosyl-glucosyl-inner core oligosaccharide lipid A + proton + UDP  (cytosol)

16. glucosyltransferase III (LPS core synthesis) (GLCTR3)
   glucosyl-galactosyl-glucosyl-inner core oligosaccharide lipid A + UDPglucose => glucosyl-glucosyl-galactosyl-glucosyl-inner core oligosaccharide lipid A + proton + UDP  (cytosol)

17. heptosyltransferase IV (LPS core synthesis) (HEPT4), EC 2.4.1.56
   ADP-L-glycero-D-manno-heptose + glucosyl-glucosyl-galactosyl-glucosyl-inner core oligosaccharide lipid A => ADP + core oligosaccharide lipid A + proton  (cytosol)

18. 3-deoxy-D-manno-octulosonic acid transferase (MOAT), EC 2.4.99.12
   CMP-3-deoxy-D-manno-octulosonate + 2,3,23-Tetrakis(beta-hydroxymyristoyl)-D-glucosaminyl-1,6-beta-D-glucosamine 1,4-bisphosphate => CMP + proton + KDO-lipid IV(A)  (cytosol)

19. sedoheptulose 7-phosphate isomerase (reversible) (S7PIr)
   Sedoheptulose 7-phosphate <=> D-Glycero-D-manno-heptose 7-phosphate  (cytosol)

20. D-glycero-D-manno-heptose 7-phosphate kinase (GMHEPK)
   ATP + D-Glycero-D-manno-heptose 7-phosphate => ADP + D-Glycero-D-manno-heptose 1,7-bisphosphate + proton  (cytosol)

21. D-glycero-D-manno-heptose 1,7-bisphosphate phosphatase (GMHEPPA)
   D-Glycero-D-manno-heptose 1,7-bisphosphate + Water => D-Glycero-D-manno-heptose 1-phosphate + hydrogenphosphate  (cytosol)

22. D-glycero-D-manno-hepose 1-phosphate adenyltransferase (GMHEPAT), EC 2.7.7.70
   ATP + D-Glycero-D-manno-heptose 1-phosphate + proton => ADP-D-glycero-D-manno-heptose + Diphosphate  (cytosol)

23. ADP-D-glycero-D-manno-heptose epimerase (AGMHE), EC 5.1.3.20
   ADP-D-glycero-D-manno-heptose => ADP-L-glycero-D-manno-heptose  (cytosol)

24. dTDP-4-dehydrorhamnose reductase, reversible (TDPDRRr)
   dTDP-4-dehydro-6-deoxy-L-mannose(2-) + proton + Nicotinamide adenine dinucleotide phosphate - reduced <=> dTDP-L-rhamnose + Nicotinamide adenine dinucleotide phosphate  (cytosol)
   Genes: Latilactobacillus_sakei_ELA214065__testmultiplegenomes.RAST.CDS.1510

25. UDP-3-O-acetylglucosamine deacetylase (UHGADA), EC 3.5.1.108
   Water + UDP-3-O-(3-hydroxytetradecanoyl)-N-acetylglucosamine => Acetate + UDP-3-O-(3-hydroxytetradecanoyl)-D-glucosamine  (cytosol)

26. UDP-3-O-(3-hydroxymyristoyl)glucosamine acyltransferase (U23GAAT), EC 2.3.1.191
   (R)-3-Hydroxytetradecanoyl-[acyl-carrier protein] + UDP-3-O-(3-hydroxytetradecanoyl)-D-glucosamine => acyl carrier protein + proton + UDP-2,3-bis(3-hydroxytetradecanoyl)glucosamine  (cytosol)

27. Lipid A disaccaride synthase (LPADSS), EC 2.4.1.182
   2,3-Bis(3-hydroxytetradecanoyl)-beta-D-glucosaminyl 1-phosphate + UDP-2,3-bis(3-hydroxytetradecanoyl)glucosamine => proton + Lipid A Disaccharide + UDP  (cytosol)

28. Tetraacyldisaccharide 4kinase (TDSK), EC 2.7.1.130
   ATP + Lipid A Disaccharide => ADP + proton + 2,3,23-Tetrakis(beta-hydroxymyristoyl)-D-glucosaminyl-1,6-beta-D-glucosamine 1,4-bisphosphate  (cytosol)

29. UDP-sugar hydrolase (USHD), EC 3.6.1.54
   Water + UDP-2,3-bis(3-hydroxytetradecanoyl)glucosamine => 2 proton + 2,3-Bis(3-hydroxytetradecanoyl)-beta-D-glucosaminyl 1-phosphate + UMP  (cytosol)